One subsystem of AGORA2 Klebsiella pneumoniae 342, a genome-scale metabolic model of Klebsiella pneumoniae 342, version 2.01: 51 reactions and 125 genes.
Reactions are grouped by the subsystem they have in other AGORA2 strains.

1. trans-4-Hydroxy-L-proline 2-epimerase, EC 5.1.1.8
   trans-4-hydroxy-L-proline <=> cis-4-Hydroxy-D-proline  (cytoplasm)
   Genes: KPK_RS22880 or WP_008807668.1 or WP_012541576.1 or WP_008804070.1
   MetaNetX MNXR85052

2. cis-4-Hydroxy-D-proline:oxygen oxidoreductase (deaminating), EC 1.4.3.3
   cis-4-Hydroxy-D-proline + O2 => 1-Pyrroline-4-hydroxy-2-carboxylate + Hydrogen peroxide + H+  (cytoplasm)
   Genes: KPK_RS22885 or WP_012542952.1
   MetaNetX MNXR5468

3. 1-Pyrroline-4-hydroxy-2-carboxylate aminohydrolase (decyclizing), EC 3.5.4.22
   1-Pyrroline-4-hydroxy-2-carboxylate + H2O + H+ <=> 2,5-Dioxopentanoate + Ammonium  (cytoplasm)
   Genes: KPK_RS22870 or WP_012542776.1 or KPK_RS20480
   MetaNetX MNXR93752

4. 5-deoxyadenosine nuclosidase
   5-Deoxyadenosine + H2O => 5-deoxyribose + Adenine  (cytoplasm)

5. N-acetylornithine carbamoyltransferase, EC 2.1.3.9
   N(2)-acetyl-L-ornithine + Carbamoyl phosphate => N-Acetyl-L-citrulline + phosphate  (cytoplasm)
   Genes: KPK_RS03590 or WP_012542221.1 or WP_012540918.1 or WP_008805575.1 or KPK_RS06475 or WP_012539951.1 or KPK_RS16230 or WP_008805574.1 or WP_012540573.1 or KPK_RS27530 or WP_012542383.1 or WP_012542382.1
   MetaNetX MNXR8742

6. Trans-aconitate methyltransferase, EC 2.1.1.144
   trans-Aconitate + S-Adenosyl-L-methionine => E-3-carboxy-2-pentenedioate 6-methyl ester + S-Adenosyl-L-homocysteine  (cytoplasm)
   Genes: WP_012541762.1 or KPK_RS13045
   MetaNetX MNXR441

7. S-Adenosyl-L-methionine:[myelin-basic-protein]-arginine N-omega methyltransferase
   S-Adenosyl-L-methionine + [Myeline basic protein] L-arginine <=> S-Adenosyl-L-homocysteine + H+ + [Myeline basic protein] N(omega)-methyl-L-arginine  (cytoplasm)
   Genes: WP_071822064.1

8. acetylornithine transaminase, EC 2.6.1.11
   N(2)-acetyl-L-ornithine + 2-Oxoglutarate <=> 2-acetamido-5-oxopentanoate + L-glutamate  (cytoplasm)
   Genes: 507522.6.5284_7.peg
   MetaNetX MNXR30610

9. glutamate 5-kinase, EC 2.7.2.11
   ATP + L-glutamate => ADP + L-Glutamate 5-phosphate  (cytoplasm)
   Genes: 507522.6.4361.peg
   MetaNetX MNXR32778

10. Glutamate-5-semialdehyde dehydrogenase, reversible, EC 1.2.1.41
   L-Glutamate 5-phosphate + H+ + NADPH <=> L-Glutamate 5-semialdehyde + NADP+ + phosphate  (cytoplasm)
   Genes: 507522.6.4362.peg
   MetaNetX MNXR2454

11. ornithine transacetylase, EC 2.3.1.35
   N(2)-acetyl-L-ornithine + L-glutamate <=> N-acetyl-L-glutamate(2-) + Ornithine  (cytoplasm)
   Genes: 507522.6.1944_17.peg or 507522.6.2724_17.peg or 507522.6.3063_17.peg or 507522.6.5285_17.peg
   MetaNetX MNXR32051

12. acetylglutamate kinase, EC 2.7.2.8
   N-acetyl-L-glutamate(2-) + ATP => N-acetyl-L-gamma-glutamyl phosphate(3-) + ADP  (cytoplasm)
   Genes: KPK_RS25800 or WP_012543259.1 or WP_012543259.1 or KPK_RS25800
   MetaNetX MNXR382

13. L-Arginine:glycine amidinotransferase
   4-Aminobutanoate + L-arginine <=> 4-Guanidinobutanoate + Ornithine  (cytoplasm)
   Genes: WP_004204228.1 or KPK_RS22515 or WP_004147958.1 or WP_008803843.1 or KPK_RS16235 or KPK_RS25830 or KPK_RS06480

14. 4-Guanidinobutanoate amidinohydrolase
   4-Guanidinobutanoate + H2O <=> 4-Aminobutanoate + Urea  (cytoplasm)
   Genes: KPK_RS01795 or KPK_RS10980 or WP_008805604.1 or WP_012540421.1 or KPK_RS18705

15. Urea:carbon-dioxide ligase (ADP-forming), irreversible
   ATP + Bicarbonate + Urea => ADP + Allophanate + H+ + phosphate  (cytoplasm)
   Genes: WP_012541698.1 or KPK_RS12545 or WP_008804847.1 or WP_008804848.1

16. allophanate hydrolase, EC 3.5.1.54
   Allophanate + H2O + 3 H+ => 2 CO2 + 2 Ammonium  (cytoplasm)
   Genes: WP_012541699.1 or KPK_RS12550 or (KPK_RS18230 and KPK_RS18235)
   MetaNetX MNXR81667

17. urease, EC 3.5.1.5
   H2O + 2 H+ + Urea => CO2 + 2 Ammonium  (cytoplasm)
   Genes: (KPK_RS03180 and KPK_RS03175 and KPK_RS03170) or ((WP_008806534.1 or KPK_RS03165) and (KPK_RS03155 or WP_002916877.1) and (WP_008806535.1 or KPK_RS03160) and KPK_RS03185)
   MetaNetX MNXR84402

18. Adenosylmethionine Decarboxylase, EC 4.1.1.50
   S-Adenosyl-L-methionine + H+ => S-Adenosylmethioninamine + CO2  (cytoplasm)
   Genes: KPK_RS21870
   Rhea 15984; KEGG R00178; MetaNetX MNXR95455

19. amidase, EC 3.5.1.4
   4-Guanidinobutanamide + H2O => 4-Guanidinobutanoate + Ammonium  (cytoplasm)
   Genes: KPK_RS21320 or KPK_RS18565
   MetaNetX MNXR81677

20. amidase, EC 3.5.1.4
   H2O + 2-Phenylacetamide => Ammonium + phenylacetate  (cytoplasm)
   Genes: KPK_RS18565 or KPK_RS21320
   MetaNetX MNXR81678

21. amidase, EC 3.5.1.4
   Acetamide + H2O => Acetate + Ammonium  (cytoplasm)
   Genes: KPK_RS21320 or KPK_RS18565
   MetaNetX MNXR81680

22. amidase, EC 3.5.1.4
   Acrylamide + H2O => acrylate + Ammonium  (cytoplasm)
   Genes: KPK_RS21320 or KPK_RS18565
   MetaNetX MNXR81681

23. arginine decarboxylase, EC 4.1.1.19
   L-arginine + H+ => agmatinium(2+) + CO2  (cytoplasm)
   Genes: KPK_RS03570 or WP_008806456.1
   MetaNetX MNXR778

24. agmatinase, EC 3.5.3.11
   agmatinium(2+) + H2O => Putrescine + Urea  (cytoplasm)
   Genes: WP_002916572.1 or WP_004145693.1 or KPK_RS03575
   MetaNetX MNXR558

25. Spermidine:putrescine 4-aminobutyltransferase
   Putrescine + Spermidine <=> trimethylenediaminium + Homospermidine  (cytoplasm)
   Genes: WP_008807867.1 or KPK_RS25860

26. Putrescine:putrescine 4-aminobutyltransferase (ammonia-forming)
   2 Putrescine <=> Homospermidine + Ammonium  (cytoplasm)
   Genes: KPK_RS25860 or WP_008807867.1

27. Putrescine Transaminase, EC 2.6.1.29
   2-Oxoglutarate + Putrescine => 4-Aminobutanal + L-glutamate  (cytoplasm)
   Genes: WP_012540512.1 or KPK_RS02985
   MetaNetX MNXR32288

28. Arginine racemase
   L-arginine <=> D-arginine  (cytoplasm)
   Genes: KPK_RS06855 or KPK_RS25305

29. Arginine succinyltransferase, EC 2.3.1.109
   L-arginine + Succinyl-CoA => CoA + H+ + N2-Succinyl-L-arginine  (cytoplasm)
   Genes: KPK_RS15325 or WP_012541913.1 or WP_002901491.1 or KPK_RS14140
   MetaNetX MNXR879

30. Succinylarginine dihydrolase, EC 2.6.1.69
   2 H2O + 2 H+ + N2-Succinyl-L-arginine => CO2 + 2 Ammonium + N2-Succinyl-L-ornithine  (cytoplasm)
   Genes: KPK_RS14130 or WP_012542078.1 or KPK_RS15315 or WP_004148240.1
   MetaNetX MNXR84149

31. Succinylornithine transaminase, EC 2.6.1.81
   2-Oxoglutarate + N2-Succinyl-L-ornithine => L-glutamate + N2-Succinyl-L-glutamate 5-semialdehyde  (cytoplasm)
   Genes: KPK_RS14145 or KPK_RS15330
   MetaNetX MNXR32423

32. Succinylglutamic semialdehyde dehydrogenase, EC 1.2.1.71
   H2O + NAD+ + N2-Succinyl-L-glutamate 5-semialdehyde => 2 H+ + NADH + N2-Succinyl-L-glutamate  (cytoplasm)
   Genes: KPK_RS15320 or KPK_RS14135
   MetaNetX MNXR4831

33. Succinylglutamate desuccinylase, EC 3.5.1.96
   H2O + N2-Succinyl-L-glutamate => L-glutamate + Succinate  (cytoplasm)
   Genes: KPK_RS14125 or WP_012541911.1 or KPK_RS15310 or WP_012542077.1 or WP_012542077.1 or KPK_RS15310 or WP_012541911.1 or KPK_RS14125
   MetaNetX MNXR32394

34. Creatinine iminohydrolase
   creatinine + H2O + H+ <=> N-Methylhydantoin + Ammonium  (cytoplasm)
   Genes: KPK_RS15060 or WP_008807788.1

35. L-Erythro-4-Hydroxyglutamate:2-Oxoglutarate Aminotransferase, EC 2.6.1.1
   2-Oxoglutarate + erythro-4-hydroxy-L-glutamate(1-) => 4-hydroxy-2-oxoglutarate(2-) + L-glutamate  (cytoplasm)
   Genes: WP_012541202.1 or KPK_RS19040 or KPK_RS14515 or KPK_RS08820 or WP_008807672.1 or KPK_RS15670 or KPK_RS17070 or KPK_RS19035 or KPK_RS20120
   MetaNetX MNXR33771

36. 2-dehydro-3-deoxy-phosphogluconate aldolase, EC 4.1.2.14
   4-hydroxy-2-oxoglutarate(2-) <=> glyoxylate + Pyruvate  (cytoplasm)
   Genes: (KPK_RS09250 and (KPK_RS23800 or KPK_RS09250)) or KPK_RS09250 or KPK_RS23800
   MetaNetX MNXR1487

37. gamma-glutamyl-gamma aminobutyric acid dehydrogenase, EC 1.2.1.-
   gamma-glutamyl-gamma-butyraldehyde + H2O + NADP+ <=> gamma-glutamyl-gamma aminobutyric acid + 2 H+ + NADPH  (cytoplasm)
   Genes: KPK_RS16770 or WP_012541678.1 or KPK_RS12395 or KPK_RS01550 or WP_012540397.1 or WP_008803924.1
   MetaNetX MNXR2598

38. Gamma-glutamyl-gamma aminobutyric acid dehydrogenase, NAD, EC 1.2.1.-
   gamma-glutamyl-gamma-butyraldehyde + H2O + NAD+ <=> gamma-glutamyl-gamma aminobutyric acid + 2 H+ + NADH  (cytoplasm)
   Genes: KPK_RS16770 or WP_012541678.1 or KPK_RS01550 or KPK_RS12395 or WP_012540397.1 or WP_008803924.1
   MetaNetX MNXR85589

39. methylthioadenosine nucleosidase, EC 3.2.2.16
   5-Methylthioadenosine + H2O => 5-Methylthio-D-ribose + Adenine  (cytoplasm)
   Genes: KPK_RS21625 and KPK_RS21625
   MetaNetX MNXR3638

40. 5-methylthioribose kinase, EC 2.7.1.100
   5-Methylthio-D-ribose + ATP => 5-Methylthio-5-deoxy-D-ribose 1-phosphate + ADP + H+  (cytoplasm)
   Genes: KPK_RS18735
   MetaNetX MNXR3651

41. 5-Methylthioribose-1-Phosphate Isomerase, EC 5.3.1.23
   5-Methylthio-5-deoxy-D-ribose 1-phosphate <=> 5-Methylthio-5-deoxy-D-ribulose 1-phosphate  (cytoplasm)
   Genes: WP_008805599.1 or KPK_RS18730
   Rhea 19992; KEGG R04420; MetaNetX MNXR101759

42. 5-Methylthio-5-Deoxy-D-Ribulose 1-Phosphate Dehydratase, EC 4.2.1.109
   5-Methylthio-5-deoxy-D-ribulose 1-phosphate => 2,3-diketo-5-methylthio-1-phosphopentane + H2O  (cytoplasm)
   Genes: KPK_RS18690
   Rhea 15552; KEGG R07392; MetaNetX MNXR101445

43. L-ProlineNADP+ 5-oxidoreductase, EC 1.5.1.2
   NADP+ + L-proline <=> 1-Pyrroline-5-carboxylate + 2 H+ + NADPH  (cytoplasm)
   Genes: KPK_RS20665 or KPK_RS07395 or WP_008805346.1 or WP_012541010.1
   MetaNetX MNXR7299

44. L-ProlineNAD+ 5-Oxidoreductase, EC 1.5.1.2, 1.5.99.8
   NAD+ + L-proline => 1-Pyrroline-5-carboxylate + 2 H+ + NADH  (cytoplasm)
   Genes: WP_008805346.1 or WP_012541010.1 or KPK_RS20665 or KPK_RS07395
   Rhea 14108; KEGG R01248; MetaNetX MNXR102303

45. Proline Dehydrogenase, EC 1.5.-.-, 1.5.99.8
   FAD + L-proline => 1-Pyrroline-5-carboxylate + FADH2 + H+  (cytoplasm)
   Genes: KPK_RS16655
   KEGG R10507; MetaNetX MNXR103187

46. Proline dehydrogenase (trans-4-Hydroxy-L-proline), EC 1.5.99.8
   trans-4-hydroxy-L-proline + FAD <=> L-1-Pyrroline-3-hydroxy-5-carboxylate + FADH2 + H+  (cytoplasm)
   Genes: KPK_RS16655
   MetaNetX MNXR85051

47. proline racemase, EC 5.1.1.4
   L-proline <=> D-proline  (cytoplasm)
   Genes: KPK_RS22880
   MetaNetX MNXR5681

48. Glutathionylspermidine amidase, EC 3.5.1.78
   Glutathionylspermidine + H2O => Reduced glutathione + Spermidine  (cytoplasm)
   Genes: KPK_RS03405
   MetaNetX MNXR2822

49. Glutathionylspermidine synthetase, EC 6.3.1.8
   ATP + Reduced glutathione + Spermidine => ADP + Glutathionylspermidine + H+ + phosphate  (cytoplasm)
   Genes: KPK_RS03405
   MetaNetX MNXR2823

50. Spermidine acetyltransferase, EC 2.3.1.57
   Acetyl-CoA + Spermidine => N(1)-acetylspermidinium(2+) + CoA + H+  (cytoplasm)
   Genes: WP_008805012.1 or KPK_RS13700
   MetaNetX MNXR104491

51. Spermidine acetyltransferase (N8), EC 2.3.1.57, 2.6.1.29
   Acetyl-CoA + Spermidine => CoA + H+ + N(8)-acetylspermidinium(2+)  (cytoplasm)
   Genes: WP_008805012.1 or KPK_RS13700
   MetaNetX MNXR104492

Genes: KPK_RS22870, WP_012542776.1, KPK_RS20480, KPK_RS01795, KPK_RS10980, WP_008805604.1, WP_012540421.1, KPK_RS18705, KPK_RS22880, WP_008807668.1, WP_012541576.1, WP_008804070.1, KPK_RS22885, WP_012542952.1, KPK_RS25800, WP_012543259.1, KPK_RS03590, WP_012542221.1, WP_012540918.1, WP_008805575.1, KPK_RS06475, WP_012539951.1, KPK_RS16230, WP_008805574.1, WP_012540573.1, KPK_RS27530, WP_012542383.1, WP_012542382.1, WP_012541762.1, KPK_RS13045, 507522.6.5284_7.peg, KPK_RS21870, WP_002916572.1, WP_004145693.1, KPK_RS03575, WP_012541699.1, KPK_RS12550, KPK_RS18230, KPK_RS18235, KPK_RS21320, KPK_RS18565, WP_004204228.1, KPK_RS22515, WP_004147958.1, WP_008803843.1, KPK_RS16235, KPK_RS25830, KPK_RS06480, KPK_RS03570, WP_008806456.1, KPK_RS06855, KPK_RS25305, KPK_RS15325, WP_012541913.1, WP_002901491.1, KPK_RS14140, KPK_RS15060, WP_008807788.1, KPK_RS09250, KPK_RS23800, WP_012541202.1, KPK_RS19040, KPK_RS14515, KPK_RS08820, WP_008807672.1, KPK_RS15670, KPK_RS17070, KPK_RS19035, KPK_RS20120, 507522.6.4362.peg, KPK_RS16770, WP_012541678.1, KPK_RS12395, KPK_RS01550, WP_012540397.1, WP_008803924.1, 507522.6.4361.peg, KPK_RS03405, WP_071822064.1, KPK_RS18690, KPK_RS21625, WP_008805599.1, KPK_RS18730, KPK_RS18735, 507522.6.1944_17.peg, 507522.6.2724_17.peg, 507522.6.3063_17.peg, 507522.6.5285_17.peg, KPK_RS20665, KPK_RS07395, WP_008805346.1, WP_012541010.1, KPK_RS16655, WP_008807867.1, KPK_RS25860, WP_012540512.1, KPK_RS02985, KPK_RS14130, WP_012542078.1, KPK_RS15315, WP_004148240.1, KPK_RS14125, WP_012541911.1, KPK_RS15310, WP_012542077.1, KPK_RS15320, KPK_RS14135, KPK_RS14145, KPK_RS15330, WP_008805012.1, KPK_RS13700, WP_012541698.1, KPK_RS12545, WP_008804847.1, WP_008804848.1, KPK_RS03180, KPK_RS03175, KPK_RS03170, WP_008806534.1, KPK_RS03165, KPK_RS03155, WP_002916877.1, WP_008806535.1, KPK_RS03160, KPK_RS03185

Subsystem: Arginine and proline metabolism